Lactobacillus kefiranofaciens subsp. kefirgranum DSM 10550 = JCM 8572 (Tjmoutinho/Lactobacillus): Glycolysis / Gluconeogenesis
Organism: Lactobacillus kefiranofaciens subsp. kefirgranum DSM 10550 = JCM 8572
17 reactions and 36 genes.
The model file names no subsystems; reactions are grouped by the subsystem or pathway that their identifiers have in BiGG, VMH, KEGG or MetaCyc, so a group may be only a fragment of its pathway.

1. ATP:oxaloacetate carboxy-lyase (transphosphorylating;phosphoenolpyruvate-forming) (rxn00247_c), EC 4.1.1.49
   ATP + Oxaloacetate => ADP + CO2 + Phosphoenolpyruvate  (cytosol)
   Genes: 1423828_._3_._peg_._2279

2. ITP:oxaloacetate carboxy-lyase (adding ITP; phosphoenolpyruvate-forming) (rxn00519_c), EC 4.1.1.32
   Oxaloacetate + ITP <=> CO2 + Phosphoenolpyruvate + IDP  (cytosol)
   Genes: 1423828_._3_._peg_._107 or 1423828_._3_._peg_._108

3. ATP:pyruvate 2-O-phosphotransferase (rxn00148_c), EC 2.7.1.40
   ATP + Pyruvate <=> ADP + Phosphoenolpyruvate + H+  (cytosol)
   Genes: 1423828_._3_._peg_._77

4. 2-phospho-D-glycerate hydro-lyase (phosphoenolpyruvate-forming) (rxn00459_c), EC 4.2.1.11
   2-Phospho-D-glycerate <=> H2O + Phosphoenolpyruvate  (cytosol)
   Genes: 1423828_._3_._peg_._1221 or 1423828_._3_._peg_._170 or 1423828_._3_._peg_._171

5. Salicin 6-phosphate glucohydrolase (rxn03482_c), EC 3.2.1.86
   H2O + Salicin-6P => beta-D-Glucose 6-phosphate + Saligenin  (cytosol)
   Genes: (1423828_._3_._peg_._179 or 1423828_._3_._peg_._183 or 1423828_._3_._peg_._184 or 1423828_._3_._peg_._193 or 1423828_._3_._peg_._2952 or 1423828_._3_._peg_._3002 or 1423828_._3_._peg_._3003 or 1423828_._3_._peg_._3017 or 1423828_._3_._peg_._3060 or 1423828_._3_._peg_._413) or (1423828_._3_._peg_._179 or 1423828_._3_._peg_._183 or 1423828_._3_._peg_._184 or 1423828_._3_._peg_._193 or 1423828_._3_._peg_._2952 or 1423828_._3_._peg_._3002 or 1423828_._3_._peg_._3003 or 1423828_._3_._peg_._3017 or 1423828_._3_._peg_._3060 or 1423828_._3_._peg_._413)

6. beta-D-Glucose 6-phosphate ketol-isomerase (rxn02380_c), EC 5.3.1.9
   beta-D-Glucose 6-phosphate <=> D-fructose-6-phosphate  (cytosol)
   Genes: 1423828_._3_._peg_._444

7. alpha-D-Glucose 6-phosphate ketol-isomerase (rxn01977_c), EC 5.1.3.15, 5.3.1.9
   D-glucose-6-phosphate <=> beta-D-Glucose 6-phosphate  (cytosol)
   Genes: 1423828_._3_._peg_._444

8. D-Glyceraldehyde-3-phosphate:NAD+ oxidoreductase(phosphorylating) (rxn00781_c), EC 1.2.1.12, 1.2.1.59
   NAD + Phosphate + Glyceraldehyde3-phosphate <=> NADH + H+ + 1,3-Bisphospho-D-glycerate  (cytosol)
   Genes: 1423828_._3_._peg_._378 or 1423828_._3_._peg_._379

9. ATP:3-phospho-D-glycerate 1-phosphotransferase (rxn01100_c), EC 2.7.2.3
   ATP + 3-Phosphoglycerate <=> ADP + 1,3-Bisphospho-D-glycerate  (cytosol)
   Genes: 1423828_._3_._peg_._380

10. GTP:oxaloacetate carboxy-lyase (adding GTP;phosphoenolpyruvate-forming) (rxn00305_c), EC 4.1.1.32
   Oxaloacetate + GTP => CO2 + GDP + Phosphoenolpyruvate  (cytosol)
   Genes: 1423828_._3_._peg_._107 or 1423828_._3_._peg_._108

11. (S)-Lactate:NAD+ oxidoreductase (rxn00499_c), EC 1.1.1.27
   NAD + L-Lactate <=> NADH + Pyruvate + H+  (cytosol)
   Genes: (1423828_._3_._peg_._142 or 1423828_._3_._peg_._143 or 1423828_._3_._peg_._1742 or 1423828_._3_._peg_._1743 or 1423828_._3_._peg_._311) or (1423828_._3_._peg_._142 or 1423828_._3_._peg_._143 or 1423828_._3_._peg_._1742 or 1423828_._3_._peg_._1743 or 1423828_._3_._peg_._311)

12. D-glyceraldehyde-3-phosphate aldose-ketose-isomerase (rxn00747_c), EC 5.3.1.1
   Glyceraldehyde3-phosphate <=> Glycerone-phosphate  (cytosol)
   Genes: 1423828_._3_._peg_._381

13. Arbutin 6-phosphate glucohydrolase (rxn03481_c), EC 3.2.1.86
   H2O + Arbutin-6P => Quinol + beta-D-Glucose 6-phosphate  (cytosol)
   Genes: (1423828_._3_._peg_._179 or 1423828_._3_._peg_._183 or 1423828_._3_._peg_._184 or 1423828_._3_._peg_._193 or 1423828_._3_._peg_._2952 or 1423828_._3_._peg_._3002 or 1423828_._3_._peg_._3003 or 1423828_._3_._peg_._3017 or 1423828_._3_._peg_._3060 or 1423828_._3_._peg_._413) or (1423828_._3_._peg_._179 or 1423828_._3_._peg_._183 or 1423828_._3_._peg_._184 or 1423828_._3_._peg_._193 or 1423828_._3_._peg_._2952 or 1423828_._3_._peg_._3002 or 1423828_._3_._peg_._3003 or 1423828_._3_._peg_._3017 or 1423828_._3_._peg_._3060 or 1423828_._3_._peg_._413)

14. 2-Phospho-D-glycerate 2,3-phosphomutase (rxn01106_c), EC 5.4.2.1, 5.4.2.11, 5.4.2.12
   2-Phospho-D-glycerate <=> 3-Phosphoglycerate  (cytosol)
   Genes: 1423828_._3_._peg_._1868 or 1423828_._3_._peg_._234

15. Ethanol:NAD+ oxidoreductase (rxn00543_c), EC 1.1.1.1, 1.1.1.71
   NAD + Ethanol <=> NADH + H+ + Acetaldehyde  (cytosol)
   Genes: (1423828_._3_._peg_._1949 or 1423828_._3_._peg_._2289 or 1423828_._3_._peg_._2290 or 1423828_._3_._peg_._2291 or 1423828_._3_._peg_._2535) or (1423828_._3_._peg_._1949 or 1423828_._3_._peg_._2289 or 1423828_._3_._peg_._2290 or 1423828_._3_._peg_._2291 or 1423828_._3_._peg_._2535)

16. alpha-D-Glucose 1-phosphate 1,6-phosphomutase (rxn00704_c), EC 5.4.2.2, 5.4.2.5
   Glucose-1-phosphate <=> D-glucose-6-phosphate  (cytosol)
   Genes: 1423828_._3_._peg_._1306

17. D-glucose 1-epimerase (rxn01171_c), EC 5.1.3.3
   D-Glucose <=> beta-D-Glucose  (cytosol)
   Genes: 1423828_._3_._peg_._2574

Genes: 1423828_._3_._peg_._2279, 1423828_._3_._peg_._107, 1423828_._3_._peg_._108, 1423828_._3_._peg_._77, 1423828_._3_._peg_._179, 1423828_._3_._peg_._183, 1423828_._3_._peg_._184, 1423828_._3_._peg_._193, 1423828_._3_._peg_._2952, 1423828_._3_._peg_._3002, 1423828_._3_._peg_._3003, 1423828_._3_._peg_._3017, 1423828_._3_._peg_._3060, 1423828_._3_._peg_._413, 1423828_._3_._peg_._378, 1423828_._3_._peg_._379, 1423828_._3_._peg_._444, 1423828_._3_._peg_._142, 1423828_._3_._peg_._143, 1423828_._3_._peg_._1742, 1423828_._3_._peg_._1743, 1423828_._3_._peg_._311, 1423828_._3_._peg_._381, 1423828_._3_._peg_._380, 1423828_._3_._peg_._1868, 1423828_._3_._peg_._234, 1423828_._3_._peg_._1949, 1423828_._3_._peg_._2289, 1423828_._3_._peg_._2290, 1423828_._3_._peg_._2291, 1423828_._3_._peg_._2535, 1423828_._3_._peg_._1221, 1423828_._3_._peg_._170, 1423828_._3_._peg_._171, 1423828_._3_._peg_._1306, 1423828_._3_._peg_._2574